Phenylalanine metabolism - Propionibacterium freudenreichii subsp. freudenreichii DSM 20271
KEGG pathway pfre00360
Organism: Propionibacterium freudenreichii subsp. freudenreichii DSM 20271 (Prokaryotes > Bacteria > Actinomycetota > Propionibacterium)
The steps and any description are KEGG's general ones. This genome's genes are matched to them by orthology.
Class: Metabolism > Amino acid metabolism

[Reactions]
trans-Cinnamate => cis-3-(3-Carboxyethenyl)-3,5-cyclohexadiene-1,2-diol. trans-Cinnamate + Oxygen + NADH + H+ <=> cis-3-(3-Carboxyethenyl)-3,5-cyclohexadiene-1,2-diol + NAD+ (R06783, EC 1.14.12.19). Catalysed by 3-phenylpropionate/trans-cinnamate dioxygenase ferredoxin component: RM25_1416.
Phenylpropanoate => cis-3-(Carboxy-ethyl)-3,5-cyclo-hexadiene-1,2-diol. Phenylpropanoate + Oxygen + NADH + H+ <=> cis-3-(Carboxy-ethyl)-3,5-cyclo-hexadiene-1,2-diol + NAD+ (R06782, EC 1.14.12.19). Catalysed by 3-phenylpropionate/trans-cinnamate dioxygenase ferredoxin component: RM25_1416.
Phenylpyruvate <=> L-Phenylalanine. L-Phenylalanine + 2-Oxoglutarate <=> Phenylpyruvate + L-Glutamate (R00694, EC 2.6.1.57, 2.6.1.9). Catalysed by histidinol-phosphate aminotransferase: RM25_1014; aromatic-amino-acid transaminase: RM25_1226.
D-Phenylalanine => Phenylpyruvate. D-Phenylalanine + H2O + Quinone <=> Phenylpyruvate + Ammonia + Hydroquinone (R01374, EC 1.4.5.1). Catalysed by D-amino-acid dehydrogenase: RM25_2065.
Phenethylamine <=> Phenylacetaldehyde. Phenethylamine + Oxygen + H2O <=> Phenylacetaldehyde + Ammonia + Hydrogen peroxide (R02613, EC 1.4.3.4). Catalysed by monoamine oxidase: RM25_1950.
